One subsystem of Achromobacter xylosoxidans G1413 (cristalzucsd/Achromobacter_xylosoxidans), a genome-scale metabolic model of Achromobacter xylosoxidans: 80 reactions and 66 genes.
The model file names no subsystems; reactions are grouped by the subsystem or pathway that their identifiers have in BiGG, VMH, KEGG or MetaCyc, so a group may be only a fragment of its pathway.

1. Hydrogen sulfide oxidation
   2 O2 + Hydrogen sulfide → 2 H+ + Sulfate  (cytoplasm)
   MetaNetX MNXR100493

2. O2 transport via diffusion (periplasm)
   O2 [periplasm] ⇌ O2 [cytoplasm]
   Genes: none (spontaneous)
   MetaNetX MNXR102090

3. Fe-enterobactin transport via ABC system (periplasm), EC 3.6.3.34
   ATP [cytoplasm] + H2O [cytoplasm] + Fe-enterobactin [periplasm] → H+ [cytoplasm] + ADP [cytoplasm] + Phosphate [cytoplasm] + Fe-enterobactin [cytoplasm]
   Genes: (fig|222.441.peg.2195 and fig|222.441.peg.3579 and fig|222.441.peg.3581) or fig|222.441.peg.3582
   MetaNetX MNXR99546

4. Fe-enterobactin reduction via nadph
   NADPH + 2 Fe-enterobactin → H+ + 2 Fe2+ + NADP+ + 2 Enterochelin  (cytoplasm)
   Genes: fig|222.441.peg.1585

5. Iron (Fe+2) transport out via proton antiport (periplasm)
   H+ [periplasm] + Fe2+ [cytoplasm] → Fe2+ [periplasm] + H+ [cytoplasm]
   Genes: fig|222.441.peg.4186
   Rhea 29441, 29439; MetaNetX MNXR99506

6. Ferroxidase, EC 1.16.3.1
   4 Fe2+ + 4 H+ + O2 → 2 H2O + 4 Iron (Fe3+)  (periplasm)
   Genes: fig|222.441.peg.793
   Rhea 11437, 11149; KEGG R00078; MetaNetX MNXR99561

7. Iron (III) transport via ABC system (periplasm to cytoplasm), EC 3.6.3.30
   ATP [cytoplasm] + H2O [cytoplasm] + Iron (Fe3+) [periplasm] → H+ [cytoplasm] + ADP [cytoplasm] + Phosphate [cytoplasm] + Iron (Fe3+) [cytoplasm]
   Rhea 12335, 12332; MetaNetX MNXR99525

8. Iron (II) transport in via proton symport (periplasm)
   Fe2+ [periplasm] + H+ [periplasm] → H+ [cytoplasm] + Fe2+ [cytoplasm]
   Genes: fig|222.441.peg.4787 or fig|222.441.peg.3711
   Rhea 29579, 29582; MetaNetX MNXR99501

9. Iron (+2) transport in via permease (no H+)
   Fe2+ [periplasm] → Fe2+ [cytoplasm]
   Genes: fig|222.441.peg.1801
   Rhea 28488, 28487; MetaNetX MNXR99505

10. Ferrichrome transport via ABC system (periplasm), EC 3.6.3.34
   ATP [cytoplasm] + Ferrichrome [periplasm] + H2O [cytoplasm] → H+ [cytoplasm] + ADP [cytoplasm] + Phosphate [cytoplasm] + Ferrichrome [cytoplasm]
   Genes: fig|222.441.peg.2195 and fig|222.441.peg.3579 and fig|222.441.peg.3581
   MetaNetX MNXR99535

11. Iron transport from ferric-dicitrate via ABC system (periplasm)
   ATP [cytoplasm] + H2O [cytoplasm] + Fe(III)dicitrate [periplasm] → H+ [cytoplasm] + ADP [cytoplasm] + Phosphate [cytoplasm] + Iron (Fe3+) [cytoplasm] + 2 Citrate [cytoplasm]
   Genes: fig|222.441.peg.3579 and fig|222.441.peg.2195
   MetaNetX MNXR99508

12. Enterochelin transport (secretion periplasm)
   H+ [periplasm] + Enterochelin [periplasm] → H+ [cytoplasm] + Enterochelin [extracellular]
   Genes: fig|222.441.peg.389
   MetaNetX MNXR99548

13. Enterobactin Fe(III) binding (spontaneous)
   Iron (Fe3+) + Enterochelin → Fe-enterobactin  (extracellular)
   Genes: none (spontaneous)
   MetaNetX MNXR99547

14. Cyanide sulfurtransferase (periplasmic), EC 2.8.1.1
   Hydrogen cyanide + Thiosulfate → Thiocyanate + H+ + Sulfite  (periplasm)
   Genes: fig|222.441.peg.5973 or fig|222.441.peg.3546
   Rhea 16883, 16884; KEGG R01931; MetaNetX MNXR138187

15. Copper (Cu +1) ABC transporter (periplasm), EC 3.6.3.54
   ATP [cytoplasm] + H2O [cytoplasm] + Cu+ [cytoplasm] → H+ [cytoplasm] + ADP [cytoplasm] + Phosphate [cytoplasm] + Cu+ [periplasm]
   Genes: fig|222.441.peg.4043
   Rhea 25795, 25794; MetaNetX MNXR96949

16. Mercury (Hg+2) ABC transporter (periplasm)
   Mercury charged 2 [cytoplasm] + ATP [cytoplasm] + H2O [cytoplasm] → H+ [cytoplasm] + ADP [cytoplasm] + Phosphate [cytoplasm] + Mercury charged 2 [periplasm]
   Genes: fig|222.441.peg.4043
   MetaNetX MNXR100623

17. NO transport (diffusion)
   Nitric oxide [periplasm] ⇌ Nitric oxide [cytoplasm]
   Genes: none (spontaneous)
   MetaNetX MNXR101998

18. Nitrious oxide transport (diffusion)
   Nitrous oxide [periplasm] ⇌ Nitrous oxide [cytoplasm]
   Genes: none (spontaneous)
   MetaNetX MNXR101797

19. Ferrichrome Fe(III)-loading reaction (spontaneous)
   Ferrichrome minus Fe(III) + Iron (Fe3+) → Ferrichrome  (extracellular)
   Genes: none (spontaneous)
   MetaNetX MNXR99536

20. Aerobactin Fe-loading reaction (spontaneous)
   Aerobactin minus Fe3 + Iron (Fe3+) → Aerobactin  (extracellular)
   Genes: none (spontaneous)
   MetaNetX MNXR95928

21. Ferroxamine Fe3-loading reaction (spontaneous)
   Iron (Fe3+) + Ferroxamine minus Fe(3) → Generic ferrioxamine-Fe-III  (extracellular)
   Genes: none (spontaneous)
   MetaNetX MNXR143101

22. Fe(III) hydroxamate Fe-loading reaction (spontaneaous)
   Iron (Fe3+) + Fe(III)hydoxamate, unloaded → Fe(III)hydroxamate  (extracellular)
   Genes: none (spontaneous)
   MetaNetX MNXR99520

23. Silver transport out via proton antiport
   H+ [extracellular] + Silver [cytoplasm] → Silver [extracellular] + H+ [cytoplasm]
   Genes: fig|222.441.peg.1218 and fig|222.441.peg.653 and fig|222.441.peg.6405
   MetaNetX MNXR95620

24. Coprogen Fe-loading reaction (spontaneaous)
   Coprogen unloaded (no Fe(III)) + Iron (Fe3+) → Coprogen  (extracellular)
   Genes: none (spontaneous)
   MetaNetX MNXR96874

25. Sodium proton antiporter (H:NA is 2) (periplasm)
   2 H+ [periplasm] + Sodium [cytoplasm] → 2 H+ [cytoplasm] + Sodium [periplasm]
   Genes: fig|222.441.peg.1292
   Rhea 29252, 29251; MetaNetX MNXR101915

26. Ammonia reversible transport (periplasm)
   Ammonium [periplasm] ⇌ Ammonium [cytoplasm]
   Genes: fig|222.441.peg.2812
   Rhea 28749, 28748; MetaNetX MNXR101950

27. Nitrate transport in via nitrite antiport (periplasm)
   Nitrate [periplasm] + Nitrite [cytoplasm] → Nitrite [periplasm] + Nitrate [cytoplasm]
   Genes: fig|222.441.peg.3469 or fig|222.441.peg.3471
   Rhea 28746, 28743; MetaNetX MNXR101995

28. Phosphate transport via ABC system (uptake, periplasm), EC 3.6.3.27
   ATP [cytoplasm] + H2O [cytoplasm] + Phosphate [periplasm] → H+ [cytoplasm] + ADP [cytoplasm] + 2 Phosphate [cytoplasm]
   Genes: fig|222.441.peg.2498 and fig|222.441.peg.2495 and fig|222.441.peg.2497 and fig|222.441.peg.2499
   Rhea 24441, 24442; MetaNetX MNXR102870

29. Tungstate transport via ABC system (periplasm), EC 3.6.3.55
   ATP [cytoplasm] + Tungstate [periplasm] + H2O [cytoplasm] → H+ [cytoplasm] + ADP [cytoplasm] + Phosphate [cytoplasm] + Tungstate [cytoplasm]
   Genes: fig|222.441.peg.5606 and fig|222.441.peg.5605 and fig|222.441.peg.5603
   Rhea 35030, 35028; MetaNetX MNXR104978

30. Molybdate transport via ABC system (periplasm), EC 3.6.3.29
   ATP [cytoplasm] + Molybdate [periplasm] + H2O [cytoplasm] → H+ [cytoplasm] + ADP [cytoplasm] + Phosphate [cytoplasm] + Molybdate [cytoplasm]
   Genes: (fig|222.441.peg.5606 and fig|222.441.peg.5605 and fig|222.441.peg.5603) or (fig|222.441.peg.3645 and fig|222.441.peg.3647 and fig|222.441.peg.6050) or (fig|222.441.peg.3648 and fig|222.441.peg.6054 and fig|222.441.peg.3645 and fig|222.441.peg.3647) or ((fig|222.441.peg.6052 or fig|222.441.peg.3647) and fig|222.441.peg.6051 and fig|222.441.peg.3645)
   Rhea 22020, 22023; MetaNetX MNXR101689

31. Magnesium (Mg+2) ABC transporter (ubtake, periplasm), EC 3.6.3.2
   ATP [cytoplasm] + Magnesium [periplasm] + H2O [cytoplasm] → H+ [cytoplasm] + Magnesium [cytoplasm] + ADP [cytoplasm] + Phosphate [cytoplasm]
   Genes: fig|222.441.peg.6649
   Rhea 10261, 10262; MetaNetX MNXR101505

32. Magnesium (Mg+2) transport in/out via proton antiport (periplasm)
   2 H+ [cytoplasm] + Magnesium [periplasm] ⇌ 2 H+ [periplasm] + Magnesium [cytoplasm]
   MetaNetX MNXR101508

33. SO2 transport via diffusion (periplasm)
   Sulfur dioxide [periplasm] ⇌ Sulfur dioxide [cytoplasm]
   Genes: none (spontaneous)
   MetaNetX MNXR104456

34. Mercury (Hg+2) transport out via proton antiport (periplasm)
   H+ [periplasm] + Mercury charged 2 [cytoplasm] → H+ [cytoplasm] + Mercury charged 2 [periplasm]
   Genes: fig|222.441.peg.4186
   MetaNetX MNXR100624

35. Sodium transport out via proton antiport (cytoplasm to periplasm)
   H+ [periplasm] + Sodium [cytoplasm] → H+ [cytoplasm] + Sodium [periplasm]
   Genes: fig|222.441.peg.3680
   Rhea 29422, 29420; MetaNetX MNXR101803

36. Sulfate transport in via proton symport (periplasm to cytoplasm)
   H+ [periplasm] + Sulfate [periplasm] → H+ [cytoplasm] + Sulfate [cytoplasm]
   Rhea 28575, 28574; MetaNetX MNXR104466

37. Ferric-dicitrate transport via ABC system (periplasm)
   ATP [cytoplasm] + H2O [cytoplasm] + Fe(III)hydroxamate [periplasm] → H+ [cytoplasm] + ADP [cytoplasm] + Phosphate [cytoplasm] + Fe(III)hydroxamate [cytoplasm]
   Genes: fig|222.441.peg.2195 and fig|222.441.peg.3579
   MetaNetX MNXR99519

38. Calcium / sodium antiporter (1:1)
   Sodium [periplasm] + Calcium [cytoplasm] ⇌ Calcium [periplasm] + Sodium [cytoplasm]
   Rhea 29258, 29256; MetaNetX MNXR96460

39. Calcium (Ca+2) transport out via proton antiport (periplasm)
   H+ [periplasm] + Calcium [cytoplasm] → Calcium [periplasm] + H+ [cytoplasm]
   Genes: fig|222.441.peg.3680
   MetaNetX MNXR96437

40. Magnesium (+2) transport in via diffusion
   Magnesium [periplasm] → Magnesium [cytoplasm]
   Genes: fig|222.441.peg.6877
   Rhea 29827, 29828; MetaNetX MNXR101507

41. Chloride transport out via proton antiport (2:1) (periplasm)
   H+ [cytoplasm] + 2 Chloride [periplasm] → H+ [periplasm] + 2 Chloride [cytoplasm]
   Genes: fig|222.441.peg.995
   Rhea 29569, 29567; MetaNetX MNXR96796

42. 23dhbsz3 Fe III transport via ABC system periplasm
   ATP [cytoplasm] + H2O [cytoplasm] + 2-3-dihydroxybenzoylserine trimer-Fe-III [periplasm] → H+ [cytoplasm] + ADP [cytoplasm] + Phosphate [cytoplasm] + 2-3-dihydroxybenzoylserine trimer-Fe-III [cytoplasm]
   Genes: fig|222.441.peg.2195 and fig|222.441.peg.3579 and fig|222.441.peg.3581 and fig|222.441.peg.3582
   MetaNetX MNXR97371

43. Fe(III)-(2,3-dihydroxybenzoylserine)3 reductase via NADPH
   NADPH + 2 2-3-dihydroxybenzoylserine trimer-Fe-III → 3 H+ + 2 Fe2+ + NADP+ + 2 2-3-dihydroxybenzoylserine trimer  (cytoplasm)
   Genes: fig|222.441.peg.1585

44. Dicitrate Fe(III) binding (spontaneous)
   2 Citrate + Iron (Fe3+) → Fe(III)dicitrate  (extracellular)
   Genes: none (spontaneous)

45. Selenatenate transport via ABC system (periplasm)
   ATP [cytoplasm] + Selenate [periplasm] + H2O [cytoplasm] → H+ [cytoplasm] + ADP [cytoplasm] + Phosphate [cytoplasm] + Selenate [cytoplasm]
   Genes: (fig|222.441.peg.3645 and fig|222.441.peg.6050 and fig|222.441.peg.3648 and fig|222.441.peg.3647) or (fig|222.441.peg.3645 and fig|222.441.peg.6050 and fig|222.441.peg.6054 and fig|222.441.peg.3647) or fig|222.441.peg.3638 or fig|222.441.peg.3639

46. Phosphate reversible transport via symport (periplasm)
   H+ [periplasm] + Phosphate [periplasm] → H+ [cytoplasm] + Phosphate [cytoplasm]
   Genes: fig|222.441.peg.2350
   Rhea 29939, 29941; MetaNetX MNXR102872

47. Chloride ion transport in via diffusion (periplasm)
   Chloride [periplasm] → Chloride [cytoplasm]
   Genes: fig|222.441.peg.995

48. Phosphate export via facillated diffusion (periplasm)
   Phosphate [cytoplasm] → Phosphate [periplasm]
   Genes: fig|222.441.peg.5979

49. Ferric-dicitrate reductase via nadph
   2 Fe(III)dicitrate + NADPH → H+ + 2 Fe2+ + NADP+ + 4 Citrate  (cytoplasm)
   Genes: fig|222.441.peg.1585

50. Aminoalkylphosphonate N-acetyltransferase
   Acetyl-CoA + Aminomethylphosphonate → 2-N-acetamidomethylphosphonate + CoA  (cytoplasm)
   Genes: fig|222.441.peg.3369

51. Thiosulfate transport via ABC system (periplasm), EC 3.6.3.25
   ATP [cytoplasm] + H2O [cytoplasm] + Thiosulfate [periplasm] → H+ [cytoplasm] + ADP [cytoplasm] + Phosphate [cytoplasm] + Thiosulfate [cytoplasm]
   Genes: fig|222.441.peg.6050 or ((fig|222.441.peg.6052 or fig|222.441.peg.3647) and fig|222.441.peg.6051 and fig|222.441.peg.3645)
   Rhea 29872, 29873; MetaNetX MNXR104964

52. Sulfate transport via ABC system (periplasm), EC 3.6.3.25
   ATP [cytoplasm] + H2O [cytoplasm] + Sulfate [periplasm] → H+ [cytoplasm] + ADP [cytoplasm] + Phosphate [cytoplasm] + Sulfate [cytoplasm]
   Genes: fig|222.441.peg.6050 or ((fig|222.441.peg.6052 or fig|222.441.peg.3647) and fig|222.441.peg.6051 and fig|222.441.peg.3645)
   Rhea 10192, 10193; MetaNetX MNXR104655

53. Arsenate reductase, EC 1.20.4.1
   2 Reduced glutathione + Arsenate → Arsenite + H2O + Oxidized glutathione  (cytoplasm)
   Genes: fig|222.441.peg.1989
   MetaNetX MNXR96113

54. Selenite ABC transporter (periplasm)
   Selenite [periplasm] + ATP [cytoplasm] + H2O [cytoplasm] → H+ [cytoplasm] + ADP [cytoplasm] + Phosphate [cytoplasm] + Selenite [cytoplasm]
   Genes: (fig|222.441.peg.3645 and fig|222.441.peg.6050 and fig|222.441.peg.3648 and fig|222.441.peg.3647) or (fig|222.441.peg.3645 and fig|222.441.peg.6050 and fig|222.441.peg.6054 and fig|222.441.peg.3647)

55. FMNH2-dependent monooxygenase, EC 1.14.14.5
   O2 + Isethionic acid + Reduced FMN → H+ + Sulfite + H2O + FMN + Glycolaldehyde  (cytoplasm)
   Genes: fig|222.441.peg.586
   Rhea 29718, 29715; MetaNetX MNXR99485

56. FMNH2-dependent monooxygenase (ethanesulfonate)
   O2 + Reduced FMN + Ethanesulfonate → H+ + Sulfite + H2O + FMN + Acetaldehyde  (cytoplasm)
   Genes: fig|222.441.peg.586
   Rhea 29730, 29727; MetaNetX MNXR99489

57. FMNH2-dependent monooxygenase (butanesulfonate), EC 1.14.14.5
   O2 + Butanesulfonate + Reduced FMN → Butanal + H+ + Sulfite + H2O + FMN  (cytoplasm)
   Genes: fig|222.441.peg.586
   MetaNetX MNXR99491

58. FMNH2-dependent monooxygenase (sulfoacetate)
   O2 + Sulfoacetate + Reduced FMN → H+ + Sulfite + Glyoxylate + H2O + FMN  (cytoplasm)
   Genes: fig|222.441.peg.586
   Rhea 29312, 29311; MetaNetX MNXR99495

59. FMNH2-dependent monooxygenase (methanesulfonate), EC 1.14.14.34, 1.14.14.5
   O2 + Reduced FMN + Methanesulfonate → H+ + Formaldehyde + Sulfite + H2O + FMN  (cytoplasm)
   Genes: fig|222.441.peg.586
   Rhea 29307, 29309; KEGG R10206; MetaNetX MNXR99487

60. Potassium transport in via proton symport (periplasm)
   H+ [periplasm] + Potassium [periplasm] → H+ [cytoplasm] + Potassium [cytoplasm]
   Genes: fig|222.441.peg.1417 or fig|222.441.peg.1416
   Rhea 28490, 28493; MetaNetX MNXR100951

61. Potassium transport out via proton antiport (periplasm)
   H+ [periplasm] + Potassium [cytoplasm] → H+ [cytoplasm] + Potassium [periplasm]
   Genes: fig|222.441.peg.3680 or fig|222.441.peg.6519
   Rhea 29470, 29467; MetaNetX MNXR100939

62. Potassium ABC transporter (periplasm), EC 3.6.3.10, 3.6.3.12
   ATP [cytoplasm] + H2O [cytoplasm] + Potassium [periplasm] → H+ [cytoplasm] + ADP [cytoplasm] + Phosphate [cytoplasm] + Potassium [cytoplasm]
   Genes: fig|222.441.peg.6557 and fig|222.441.peg.6555 and (fig|222.441.peg.6554 or fig|222.441.peg.6554)
   Rhea 16777, 16778; MetaNetX MNXR100657

63. Cadmium (Cd+2) transport out via proton antiport (periplasm)
   Cadmium [cytoplasm] + H+ [periplasm] → H+ [cytoplasm] + Cadmium [periplasm]
   Genes: fig|222.441.peg.6093
   Rhea 28740, 28741; MetaNetX MNXR96497

64. Cadmium (+2) transport in via permease (no H+)
   Cadmium [periplasm] → Cadmium [cytoplasm]
   Genes: fig|222.441.peg.1801
   Rhea 28709, 28708; MetaNetX MNXR96499

65. Cadmium (Cd+2) ABC transporter (periplasm), EC 3.6.3.46, 3.6.3.3
   Cadmium [cytoplasm] + ATP [cytoplasm] + H2O [cytoplasm] → H+ [cytoplasm] + Cadmium [periplasm] + ADP [cytoplasm] + Phosphate [cytoplasm]
   Genes: fig|222.441.peg.3130 or fig|222.441.peg.4043
   Rhea 12134, 12135; MetaNetX MNXR96495

66. Zinc (Zn+2) transport via ABC system (periplasm), EC 3.6.3.5
   Zinc [periplasm] + ATP [cytoplasm] + H2O [cytoplasm] → H+ [cytoplasm] + ADP [cytoplasm] + Phosphate [cytoplasm] + Zinc [cytoplasm]
   Genes: fig|222.441.peg.1227 and fig|222.441.peg.1229 and fig|222.441.peg.1225
   Rhea 29796, 29798; MetaNetX MNXR105281

67. Zinc (Zn+2) ABC transporter, efflux (periplasm), EC 3.6.3.5
   Zinc [cytoplasm] + ATP [cytoplasm] + H2O [cytoplasm] → H+ [cytoplasm] + ADP [cytoplasm] + Phosphate [cytoplasm] + Zinc [periplasm]
   Genes: fig|222.441.peg.4043
   Rhea 20622, 20624; MetaNetX MNXR105277

68. Zinc transport in via permease (no H+)
   Zinc [periplasm] → Zinc [cytoplasm]
   Genes: fig|222.441.peg.1801
   Rhea 29353, 29351; MetaNetX MNXR105280

69. Zinc (Zn+2) transport out via proton antiport (periplasm)
   H+ [periplasm] + Zinc [cytoplasm] → H+ [cytoplasm] + Zinc [periplasm]
   Genes: fig|222.441.peg.6093
   Rhea 28842, 28840; MetaNetX MNXR105278

70. Nickel transport via ABC system (uptake, periplasm), EC 3.6.3.24
   ATP [cytoplasm] + Nickel [periplasm] + H2O [cytoplasm] → H+ [cytoplasm] + Nickel [cytoplasm] + ADP [cytoplasm] + Phosphate [cytoplasm]
   Genes: (fig|222.441.peg.6695 and fig|222.441.peg.2795 and fig|222.441.peg.5096 and fig|222.441.peg.4947 and fig|222.441.peg.6222) or fig|222.441.peg.6649
   Rhea 15557, 15558; MetaNetX MNXR101959

71. Nickle (Ni+2) ABC transporter (periplasm), EC 3.6.3.24
   Nickel [cytoplasm] + ATP [cytoplasm] + H2O [cytoplasm] → H+ [cytoplasm] + ADP [cytoplasm] + Phosphate [cytoplasm] + Nickel [periplasm]
   Genes: fig|222.441.peg.4043
   Rhea 15560, 15559; MetaNetX MNXR101955

72. Nickel (+2) transport in via permease (no H+)
   Nickel [periplasm] → Nickel [cytoplasm]
   Genes: fig|222.441.peg.5004 or fig|222.441.peg.5257
   Rhea 29833, 29831; MetaNetX MNXR101958

73. Nickle (Ni+2) transport out via proton antiport (periplasm)
   Nickel [cytoplasm] + H+ [periplasm] → H+ [cytoplasm] + Nickel [periplasm]
   Genes: fig|222.441.peg.4186 or fig|222.441.peg.6093
   MetaNetX MNXR101956

74. Copper (Cu+2) ABC transporter (periplasm), EC 3.6.3.4
   ATP [cytoplasm] + Copper [cytoplasm] + H2O [cytoplasm] → Copper [periplasm] + H+ [cytoplasm] + ADP [cytoplasm] + Phosphate [cytoplasm]
   Genes: fig|222.441.peg.4043 or fig|222.441.peg.3130 or fig|222.441.peg.5350 or fig|222.441.peg.5559
   Rhea 10376, 10377; MetaNetX MNXR96950

75. Copper transport in via permease (no H+)
   Copper [periplasm] → Copper [cytoplasm]
   Genes: fig|222.441.peg.1801
   Rhea 28705, 28706; MetaNetX MNXR96951

76. Cobalt (Co+2) ABC transporter (periplasm)
   ATP [cytoplasm] + Co2+ [cytoplasm] + H2O [cytoplasm] → H+ [cytoplasm] + ADP [cytoplasm] + Phosphate [cytoplasm] + Co2+ [periplasm]
   Genes: fig|222.441.peg.4043
   Rhea 32782, 32779; MetaNetX MNXR96819

77. Cobalt transport in via permease (no H+)
   Co2+ [periplasm] → Co2+ [cytoplasm]
   Genes: fig|222.441.peg.5004 or fig|222.441.peg.5257
   Rhea 28579, 28580; MetaNetX MNXR96821

78. Cobalt (Co+2) transport out via proton antiport (periplasm)
   H+ [periplasm] + Co2+ [cytoplasm] → H+ [cytoplasm] + Co2+ [periplasm]
   Genes: fig|222.441.peg.6093
   MetaNetX MNXR96820

79. Manganese transport in via permease (no H+)
   Manganese [periplasm] → Manganese [cytoplasm]
   Genes: fig|222.441.peg.1801
   Rhea 28702, 28699; MetaNetX MNXR101670

80. Manganese (Mn+2) transport out via proton antiport (periplasm)
   Manganese [cytoplasm] + H+ [periplasm] → H+ [cytoplasm] + Manganese [periplasm]
   Genes: fig|222.441.peg.6093
   MetaNetX MNXR101669

Subsystem: Inorganic Ion Transport and Metabolism